Exchange reaction in Saccharomyces cerevisiae S288C
Subsystem of The Consensus Genome-Scale Metabolic Model of Yeast (vttresearch/Comp2GPR), a genome-scale metabolic model of Saccharomyces cerevisiae S288C. It holds 274 reactions and 57 genes.

1. (R)-lactate exchange
   (R)-lactate =>  (extracellular)
   Genes: JEN1

2. (R)-pantothenate exchange
   (R)-pantothenate =>  (extracellular)
   Genes: FEN2

3. (S)-lactate exchange
   (S)-lactate =>  (extracellular)
   Genes: JEN1
   Note: added after the Biolog update (PR #149); (S)-lactate exchange

4. 7,8-diaminononanoate exchange
   7,8-diaminononanoate =>  (extracellular)
   Genes: FAT1

5. acetate exchange
   acetate =>  (extracellular)
   Genes: PTR2
   Note: added after the Biolog update (PR #149); acetate exchange

6. allantoate exchange
   allantoate =>  (extracellular)
   Genes: DAL5

7. allantoin exchange
   allantoin =>  (extracellular)
   Genes: DAL5
   Note: added after the Biolog update (PR #149); allantoin exchange

8. ammonium exchange
   ammonium <=>  (extracellular)
   Genes: ATO3
   Note: added after the Biolog update (PR #149); ammonium exchange

9. biotin exchange
   biotin =>  (extracellular)
   Genes: VHT1

10. choline exchange
   choline =>  (extracellular)
   Genes: HNM1

11. D-galactose exchange
   D-galactose =>  (extracellular)
   Genes: GAL2
   Note: added after the Biolog update (PR #149); D-galactose exchange

12. D-glucose exchange
   D-glucose <=>  (extracellular)
   Genes: RGT2 or HXT1 or SNF3 or HXT2 or HXT4 or GAL2
   Note: added after the Biolog update (PR #149); D-glucose exchange | MetaNetX ID curated (PR #220)

13. D-xylose exchange
   D-xylose =>  (extracellular)
   Genes: GAL2 or HXT4
   Note: added after the Biolog update (PR #149); D-xylose exchange

14. decanoate exchange
   decanoate =>  (extracellular)
   Genes: FAT1
   Note: added after the Biolog update (PR #149); decanoate exchange

15. episterol exchange
   episterol =>  (extracellular)
   Genes: SNQ2 or PDR11

16. ergosterol exchange
   ergosterol =>  (extracellular)
   Genes: SNQ2 or PDR11

17. ethanolamine exchange
   ethanolamine =>  (extracellular)
   Genes: HNM1

18. ethyl acetate exchange
   ethyl acetate =>  (extracellular)
   Genes: PTR2

19. fecosterol exchange
   fecosterol =>  (extracellular)
   Genes: SNQ2 or PDR11

20. glutathione exchange
   glutathione =>  (extracellular)
   Genes: PTR2
   Note: added after the Biolog update (PR #149); glutathione exchange

21. glycerol exchange
   glycerol =>  (extracellular)
   Genes: FPS1 or STL1 or AQY3
   Note: added after the Biolog update (PR #149); glycerol exchange

22. H+ exchange
   H+ <=>  (extracellular)
   Genes: VMA11 or ENB1 or ATR1 or PTR2 or ARN1 or TPO1 or ITR1 or FLR1 or FUI1 or TRK1 or JEN1 or FEN2 or YHK8 or PMP3

23. iron(2+) exchange
   iron(2+) <=>  (extracellular)
   Genes: FET4

24. L-arginine exchange
   L-arginine =>  (extracellular)
   Genes: DIP5 or PTR2
   Note: added after the Biolog update (PR #149); L-arginine exchange

25. L-aspartate exchange
   L-aspartate =>  (extracellular)
   Genes: DIP5 or PTR2
   Note: added after the Biolog update (PR #149); L-aspartate exchange

26. L-cysteine exchange
   L-cysteine =>  (extracellular)
   Genes: ATR1 or YCT1
   Note: added after the Biolog update (PR #149); L-cysteine exchange

27. L-glutamate exchange
   L-glutamate =>  (extracellular)
   Genes: DIP5 or PTR2
   Note: added after the Biolog update (PR #149); L-glutamate exchange

28. L-glutamine exchange
   L-glutamine =>  (extracellular)
   Genes: GNP1
   Note: added after the Biolog update (PR #149); L-glutamine exchange

29. L-histidine exchange
   L-histidine =>  (extracellular)
   Genes: HIP1

30. L-methionine exchange
   L-methionine =>  (extracellular)
   Genes: MUP1
   Note: added after the Biolog update (PR #149); L-methionine exchange

31. L-tryptophan exchange
   L-tryptophan =>  (extracellular)
   Genes: TAT1
   Note: added after the Biolog update (PR #149); L-tryptophan exchange

32. L-tyrosine exchange
   L-tyrosine =>  (extracellular)
   Genes: TAT1
   Note: added after the Biolog update (PR #149); L-tyrosine exchange

33. L-valine exchange
   L-valine =>  (extracellular)
   Genes: TAT1
   Note: added after the Biolog update (PR #149); L-valine exchange

34. lanosterol exchange
   lanosterol =>  (extracellular)
   Genes: SNQ2 or PDR11

35. laurate exchange
   laurate =>  (extracellular)
   Genes: FAT1

36. myo-inositol exchange
   myo-inositol =>  (extracellular)
   Genes: ITR2 or HNM1

37. nicotinate exchange
   nicotinate =>  (extracellular)
   Genes: TNA1

38. octanoate exchange
   octanoate =>  (extracellular)
   Genes: FAT1

39. palmitate exchange
   palmitate =>  (extracellular)
   Genes: FAT1

40. palmitoleate exchange
   palmitoleate =>  (extracellular)
   Genes: FAT1

41. phosphate exchange
   phosphate <=>  (extracellular)
   Genes: PHO87 or PHO90
   Note: added after the Biolog update (PR #149); phosphate exchange

42. potassium exchange
   potassium <=>  (extracellular)
   Genes: TRK1 or TRK2 or TOK1 or QDR2

43. putrescine exchange
   putrescine =>  (extracellular)
   Genes: TPO1

44. pyruvate exchange
   pyruvate =>  (extracellular)
   Genes: JEN1
   Note: added after the Biolog update (PR #149); pyruvate exchange

45. S-methyl-L-methionine exchange
   S-methyl-L-methionine =>  (extracellular)
   Genes: MMP1

46. sn-glycero-3-phosphocholine exchange
   sn-glycero-3-phosphocholine =>  (extracellular)
   Genes: GIT1

47. sodium exchange
   sodium <=>  (extracellular)
   Genes: IST2 or ENA1

48. spermidine exchange
   spermidine =>  (extracellular)
   Genes: TPO1

49. spermine exchange
   spermine =>  (extracellular)
   Genes: TPO1

50. stearate exchange
   stearate =>  (extracellular)
   Genes: FAT1

51. sulphate exchange
   sulphate <=>  (extracellular)
   Genes: SOA1
   Note: added after the Biolog update (PR #149); sulphate exchange

52. thiamine(1+) exchange
   thiamine =>  (extracellular)
   Genes: THI7 or THI73

53. uracil exchange
   uracil =>  (extracellular)
   Genes: FUR4

54. urea exchange
   urea =>  (extracellular)
   Genes: DUR3
   Note: added after the Biolog update (PR #149); urea exchange

55. uridine exchange
   uridine =>  (extracellular)
   Genes: FUR4 or FUI1

56. zymosterol exchange
   zymosterol =>  (extracellular)
   Genes: SNQ2 or PDR11

57. 14-demethyllanosterol exchange
   14-demethyllanosterol =>  (extracellular)
   Genes: SNQ2 or PDR11

58. ergosta-5,7,22,24(28)-tetraen-3beta-ol exchange
   ergosta-5,7,22,24(28)-tetraen-3beta-ol =>  (extracellular)
   Genes: SNQ2 or PDR11

59. butyrate exchange
   butyrate =>  (extracellular)
   Genes: FAT1

60. hexanoate exchange
   hexanoate =>  (extracellular)
   Genes: FAT1

61. oleate exchange
   oleate =>  (extracellular)
   Genes: FAT1

62. myristate exchange
   myristate =>  (extracellular)
   Genes: FAT1

63. Ala-Gly exchange
   Ala-Gly =>  (extracellular)
   Genes: PTR2
   Note: added after the Biolog update (PR #149); Ala-Gly exchange

64. Ala-Gln exchange
   Ala-Gln =>  (extracellular)
   Genes: PTR2
   Note: added after the Biolog update (PR #149); Ala-Gln exchange

65. Ala-Leu exchange
   Ala-Leu =>  (extracellular)
   Genes: PTR2
   Note: added after the Biolog update (PR #149); Ala-Leu exchange

66. Gly-Gln exchange
   Gly-Gln =>  (extracellular)
   Genes: PTR2
   Note: added after the Biolog update (PR #149); Gly-Gln exchange

67. Ala-His exchange
   Ala-His =>  (extracellular)
   Genes: PTR2
   Note: added after the Biolog update (PR #149); Ala-His exchange

68. Gly-Asn exchange
   Gly-Asn =>  (extracellular)
   Genes: PTR2
   Note: added after the Biolog update (PR #149); Gly-Asn exchange

69. Ala-Glu exchange
   Ala-Glu =>  (extracellular)
   Genes: PTR2
   Note: added after the Biolog update (PR #149); Ala-Glu exchange

70. Gly-Met exchange
   Gly-Met =>  (extracellular)
   Genes: PTR2
   Note: added after the Biolog update (PR #149); Gly-Met exchange

71. Ala-Asp exchange
   Ala-Asp =>  (extracellular)
   Genes: PTR2
   Note: added after the Biolog update (PR #149); Ala-Asp exchange

72. Gly-Glu exchange
   Gly-Glu =>  (extracellular)
   Genes: PTR2
   Note: added after the Biolog update (PR #149); Gly-Glu exchange

73. Ala-Thr exchange
   Ala-Thr =>  (extracellular)
   Genes: PTR2
   Note: added after the Biolog update (PR #149); Ala-Thr exchange

74. Met-Ala exchange
   Met-Ala =>  (extracellular)
   Genes: PTR2
   Note: added after the Biolog update (PR #149); Met-Ala exchange

75. triphosphate exchange
   triphosphate =>  (extracellular)
   Genes: VTC4
   Note: added after the Biolog update (PR #149); triphosphate exchange

76. acetoacetate exchange
   acetoacetate =>  (extracellular)
   Genes: FAT1
   Note: added after the Biolog update (PR #149); acetoacetate exchange

77. chloride exchange
   chloride <=>  (extracellular)
   Genes: FEX1
   Note: added for BiomassUpdate (PR #174)

78. Cu2(+) exchange
   Cu2(+) <=>  (extracellular)
   Genes: HIP1
   Note: added for BiomassUpdate (PR #174)

79. Mn(2+) exchange
   Mn(2+) <=>  (extracellular)
   Genes: HIP1
   Note: added for BiomassUpdate (PR #174)

80. Zn(2+) exchange
   Zn(2+) <=>  (extracellular)
   Genes: ZRT1 or HIP1
   Note: added for BiomassUpdate (PR #174)

81. Mg(2+) exchange
   Mg(2+) <=>  (extracellular)
   Genes: ALR1
   Note: added for BiomassUpdate (PR #174)

Boundary reactions, extracellular, leaves the system: (1->3)-beta-D-glucan; (R)-carnitine; (R)-mevalonate; (R,R)-2,3-butanediol; (S)-3-methyl-2-oxopentanoate; (S)-malate; 1-(sn-glycero-3-phospho)-1D-myo-inositol; 1-acylglycerophosphocholine; 2'-deoxyadenosine; 2'-deoxyguanosine; 2'-deoxyinosine; 2'-deoxyuridine; 2-isopropylmalate; 2-methylbutanal; 2-methylbutanol; 2-methylbutyl acetate; 2-oxoglutarate; 2-phenylethanol; 3-methylbutanal; 4-aminobenzoate; 5-aminolevulinate; 5-formyltetrahydrofolic acid; 8-amino-7-oxononanoate; 9H-xanthine; acetaldehyde; adenine; adenosine 3',5'-bismonophosphate; adenosine; trehalose; alpha-D-glucosamine 6-phosphate; carbon dioxide; citrate; cytidine; cytosine; D-arabinose; D-fructose; D-galacturonate; D-glucitol; D-mannose; D-ribose; deoxycytidine; dTTP; ethanol; FMN; folate; formate; fumarate; gamma-aminobutyrate; glutathione disulfide; L-glycine; glycolaldehyde; glyoxylate; guanine; guanosine; hexadecanal; hypoxanthine; indol-3-ylacetaldehyde; inosine; isoamyl acetate; isoamylol; isobutanol; isobutyl acetate; isobutyraldehyde; L-alanine; L-arabinitol; L-arabinose; L-asparagine; L-glucitol; L-homoserine; L-isoleucine; L-leucine; L-lysine; L-phenylalanine; L-proline; L-serine; L-sorbose; L-threonine; maltose; N,N'-diformyldityrosine; NMN; ornithine; oxaloacetate; pectin; phenethyl acetate; phenylacetaldehyde; pyridoxine; riboflavin; S-adenosyl-L-methionine; succinate; sucrose; sulphite; taurine; TDP; TMP; thymidine; tryptophol; xanthosine; xylitol; raffinose; melibiose; cysteamine; methanol; 3-oxalomalate(3-); 6-O-alpha-D-glucopyranosyl-D-fructofuranose; 5-dehydro-D-gluconate; D-tagatose; turanose; D-glucose 6-phosphate; alpha-maltotriose; D-glucose 1-phosphate; methyl alpha-D-glucopyranoside; D-Glucosamine; glycerone; L-citrulline; 2-aminobutanoate; choline phosphate; glycerol 1-phosphate; 2-phospho-D-glyceric acid; GMP; 3-phospho-serine; O-phosphonatooxy-D-serine(2-); diphosphate; phosphoenolpyruvate; N(omega)-phospho-L-arginine; carbamoyl phosphate; O-phosphoethanolamine; cysteamine S-phosphate; guanosine 2'-monophosphate; glycerol 2-phosphate(2-); 3'-GMP; 2-phosphoglycolate; 6-phospho-D-gluconate; D-mannose 6-phosphate; 2',3'-cyclic GMP; O(4)-phospho-L-tyrosine; O-phospho-L-threonine; 3-phosphonato-D-glycerate(3-); adenosine 2'-phosphate; 3'-AMP; 2',3'-cyclic AMP; D-mannose 1-phosphate; AMP; N(alpha)-acetyl-L-methionine; L-Methionine S-oxide; 3-sulfino-L-alanine; N-acetyl-L-cysteine; L-cysteate; 2-hydroxyethane-1-sulfonate; N-acetyl-L-glutamate; UMP.

Boundary reactions, extracellular, leaves the system: CMP; thymidine 5'-monophosphate; thymidine 3'-monophosphate; cytidine 2'-phosphate; uridine 2'-phosphate; 3'-UMP; 2',3'-cyclic CMP; 2',3'-cyclic UMP; ethyl hexanoate; ethyl octanoate; ethyl butanoate; hexyl acetate; ethyl decanoate; propanal; propanol; methional; methionol; (4-hydroxyphenyl)acetaldehyde; tyrosol; tyrosyl acetate; methionyl acetate; propyl acetate; ethyl propionate; hydrogen sulfide; alkanesulfonate; taurocholate; ethyl (2S)-lactate; ethyl (2R)-lactate; diethyl succinate; monoethyl succinate; ethyl benzoate; ethyl pyruvate; benzyl acetate; ethyl isobutyrate; ethyl 2-methylbutyrate; heme a.

Boundary reactions, extracellular, closed by default: bicarbonate.

Boundary reactions, extracellular, both ways: oxygen; H2O; Ca(2+).

Boundary reactions, cytoplasm, leaves the system: biomass.

Boundary reactions, cytoplasm, closed by default: lipid backbone; lipid chain.

Genes: JEN1, FEN2, FAT1, PTR2, DAL5, ATO3, VHT1, HNM1, GAL2, RGT2, HXT1, SNF3, HXT2, HXT4, SNQ2, PDR11, FPS1, STL1, AQY3, VMA11, ENB1, ATR1, ARN1, TPO1, ITR1, FLR1, FUI1, TRK1, YHK8, PMP3, FET4, DIP5, YCT1, GNP1, HIP1, MUP1, TAT1, ITR2, TNA1, PHO87, PHO90, TRK2, TOK1, QDR2, MMP1, GIT1, IST2, ENA1, SOA1, THI7, THI73, FUR4, DUR3, VTC4, FEX1, ZRT1, ALR1